Drug metabolism in Helicobacter pylori Shi417
Subsystem of AGORA2 Helicobacter pylori Shi417, a genome-scale metabolic model of Helicobacter pylori Shi417, version 2.01. It holds 4 reactions and 1 gene.
Reactions are grouped by the subsystem they have in other AGORA2 strains.

1. Chloramphenicol Microbiota nitroreduction
   Chloramphenicol + proton + Nicotinamide adenine dinucleotide phosphate - reduced <-> Water + Nicotinamide adenine dinucleotide phosphate + Nitrosochloramphenicol  (cytoplasm)
   Genes: 1163739.3.629.peg

2. Cytochrome Cbb3 oxidase (Ubiquinol), periplasmatic
   4 proton [cytoplasm] + 0.5 O2 [cytoplasm] + Ubiquinol-8 [cytoplasm] -> Water [cytoplasm] + 4 proton [periplasm] + Ubiquinone-8 [cytoplasm]

3. Clonazepam Microbiota nitroreduction
   Clonazepam + 3 proton + 3 Nicotinamide adenine dinucleotide phosphate - reduced <-> 7-Aminoclonazepam + 2 Water + 3 Nicotinamide adenine dinucleotide phosphate  (cytoplasm)
   Genes: 1163739.3.629.peg

4. Nitrazepam Microbiota nitroreduction
   3 proton + 3 Nicotinamide adenine dinucleotide phosphate - reduced + Nitrazepam, Benzalin, Neozepam <-> 7-Amino Nitrozepam + 2 Water + 3 Nicotinamide adenine dinucleotide phosphate  (cytoplasm)
   Genes: 1163739.3.629.peg